Phenylalanine metabolism in Enterococcus faecalis ERV72
Subsystem of AGORA2 Enterococcus faecalis ERV72, a genome-scale metabolic model of Enterococcus faecalis ERV72, version 2.01. It holds 13 reactions and 16 genes.

1. 3-deoxy-D-arabino-heptulosonate 7-phosphate synthetase, EC 4.1.2.15
   D-Erythrose 4-phosphate + Water + Phosphoenolpyruvate → 2-Dehydro-3-deoxy-D-arabino-heptonate 7-phosphate + hydrogenphosphate  (cytosol)
   Genes: unknown genes and HMPREF1339_RS11245

2. 3-dehydroquinate synthase, EC 4.2.3.4
   2-Dehydro-3-deoxy-D-arabino-heptonate 7-phosphate → 3-Dehydroquinate + hydrogenphosphate  (cytosol)
   Genes: WP_002382321.1 or HMPREF1339_RS11240

3. 3-dehydroquinate dehydratase, irreversible, EC 4.2.1.10
   3-Dehydroquinate → 3-Dehydroshikimate + Water  (cytosol)
   Genes: HMPREF1339_RS10440

4. shikimate dehydrogenase, EC 1.1.1.25
   3-Dehydroshikimate + proton + Nicotinamide adenine dinucleotide phosphate - reduced ⇌ Nicotinamide adenine dinucleotide phosphate + Shikimate  (cytosol)
   Genes: HMPREF1339_RS11250 or WP_002369402.1

5. shikimate kinase, EC 2.7.1.71
   ATP + Shikimate → ADP + proton + Shikimate 5-phosphate  (cytosol)
   Genes: 1134796.3.1434_1.peg

6. 3-phosphoshikimate 1-carboxyvinyltransferase, EC 2.5.1.19
   Phosphoenolpyruvate + Shikimate 5-phosphate ⇌ 5-O-(1-Carboxyvinyl)-3-phosphoshikimate + hydrogenphosphate  (cytosol)
   Genes: 1134796.3.1435.peg

7. chorismate synthase, EC 4.2.3.5
   5-O-(1-Carboxyvinyl)-3-phosphoshikimate → chorismate + hydrogenphosphate  (cytosol)
   Genes: 1134796.3.1437.peg

8. chorismate mutase, EC 5.4.99.5
   chorismate → Prephenate  (cytosol)
   Genes: 1134796.3.2437_10.peg or 1134796.3.764_10.peg

9. L-arogenate:2-oxoglutarate aminotransferase, EC 2.6.1.57
   L-Arogenate + Oxaloacetate ⇌ L-aspartate + Prephenate  (cytosol)
   Genes: 1134796.3.1821_21.peg or 1134796.3.2211_16_21.peg or 1134796.3.2211_16_21.peg or 1134796.3.394_21.peg

10. prephenate dehydratase, EC 4.2.1.51
   proton + Prephenate → Carbon dioxide + Water + keto-phenylpyruvate  (cytosol)
   Genes: 1134796.3.1433_13.peg

11. Phenylalanine Transaminase, EC 2.6.1.1, 2.6.1.42, 2.6.1.5, 2.6.1.57, 2.6.1.58, 2.6.1.9
   2-Oxoglutarate + L-phenylalanine ⇌ L-glutamate + keto-phenylpyruvate  (cytosol)
   Genes: 1134796.3.1821_21.peg or 1134796.3.2211_16_21.peg or 1134796.3.2211_16_21.peg or 1134796.3.394_21.peg

12. Phenylpyruvate decarboxylase
   proton + keto-phenylpyruvate → Carbon dioxide + phenylacetaldehyde  (cytosol)
   Genes: WP_002355939.1

13. phenylacrylic acid decarboxylase
   trans-4-coumarate + proton ⇌ 4-Vinylphenol + Carbon dioxide  (cytosol)
   Genes: WP_002355939.1

Genes: 1134796.3.2437_10.peg, 1134796.3.764_10.peg, 1134796.3.1437.peg, HMPREF1339_RS11245, WP_002382321.1, HMPREF1339_RS11240, HMPREF1339_RS10440, 1134796.3.1821_21.peg, 1134796.3.2211_16_21.peg, 1134796.3.394_21.peg, WP_002355939.1, 1134796.3.1433_13.peg, 1134796.3.1435.peg, HMPREF1339_RS11250, WP_002369402.1, 1134796.3.1434_1.peg